Galactose metabolism - Pseudarthrobacter sp. L1SW
KEGG pathway psls00052
Organism: Pseudarthrobacter sp. L1SW (Prokaryotes > Bacteria > Actinomycetota > Pseudarthrobacter)
The steps and any description are KEGG's general ones. This genome's genes are matched to them by orthology.
Only part of this genome's gene assignments is listed here.
Class: Metabolism > Carbohydrate metabolism

Galactose degradation, Leloir pathway, galactose => alpha-D-glucose-1P (module M00632, complete in this genome):
Step 1: D-Galactose <=> alpha-D-Galactose (R10619, EC 5.1.3.3). Catalysed by aldose 1-epimerase: KTR40_05695, KTR40_10870, KTR40_16370.
Step 2: alpha-D-Galactose => alpha-D-Galactose 1-phosphate. ATP + alpha-D-Galactose <=> ADP + alpha-D-Galactose 1-phosphate (R01092, EC 2.7.1.6). Catalysed by galactokinase: galK (KTR40_05685).
Step 3: alpha-D-Galactose 1-phosphate + UDP-glucose <=> UDP-alpha-D-galactose + D-Glucose 1-phosphate. UDP-glucose + alpha-D-Galactose 1-phosphate <=> D-Glucose 1-phosphate + UDP-alpha-D-galactose (R00955, EC 2.7.7.12). Catalysed by UDPglucose--hexose-1-phosphate uridylyltransferase: galT (KTR40_05690).
Step 4: UDP-alpha-D-galactose <=> UDP-glucose. UDP-glucose <=> UDP-alpha-D-galactose (R00291, EC 5.1.3.2). Catalysed by UDP-glucose 4-epimerase: KTR40_02280, galE (KTR40_12650), galE (KTR40_14445), galE (KTR40_16365).

Further reactions:
UDP-alpha-D-galactose <=> UDP-alpha-D-galactofuranose (R00505, EC 5.4.99.9). Catalysed by UDP-galactopyranose mutase: glf (KTR40_12110).
D-Galactonate => 2-Dehydro-3-deoxy-D-galactonate. D-Galactonate <=> 2-Dehydro-3-deoxy-D-galactonate + H2O (R03033, EC 4.2.1.6). Catalysed by galactonate dehydratase: KTR40_00555, dgoD (KTR40_01910).
D-Tagatose 6-phosphate <=> D-Tagatose 1,6-bisphosphate. D-Tagatose 6-phosphate + ATP <=> D-Tagatose 1,6-bisphosphate + ADP (R03236, EC 2.7.1.11). Catalysed by ATP-dependent phosphofructokinase / diphosphate-dependent phosphofructokinase: KTR40_10275, KTR40_13505.
D-Tagatose 1,6-bisphosphate <=> Glycerone phosphate + D-Glyceraldehyde 3-phosphate (R01069, EC 4.1.2.40). Catalysed by tagatose 1,6-diphosphate aldolase GatY/KbaY: KTR40_02050.
D-Galactose <=> D-Tagatose (R13545, EC 5.3.1.4). Catalysed by L-arabinose isomerase: araA (KTR40_01705).
Lactose => alpha-D-Glucose + D-Galactose. Lactose + H2O <=> alpha-D-Glucose + D-Galactose (R01678, EC 3.2.1.23). Catalysed by beta-galactosidase: KTR40_17975.
alpha-D-Glucose <=> alpha-D-Glucose 6-phosphate. ATP + alpha-D-Glucose <=> ADP + alpha-D-Glucose 6-phosphate (R01786, EC 2.7.1.2). Catalysed by glucokinase: KTR40_07425.
Galactan => D-Galactose. Galactan + H2O <=> D-Galactose + Galactan (R01105, EC 3.2.1.23). Catalysed by beta-galactosidase: KTR40_17975; beta-galactosidase: KTR40_15475.
alpha-D-Galactosyl-(1->3)-1D-myo-inositol <=> D-Galactose + myo-Inositol. alpha-D-Galactosyl-(1->3)-1D-myo-inositol + H2O <=> myo-Inositol + D-Galactose (R01194, EC 3.2.1.22). Catalysed by alpha-galactosidase: KTR40_15520.
Raffinose => Sucrose. Raffinose + H2O <=> D-Galactose + Sucrose (R01103, EC 3.2.1.22). Catalysed by alpha-galactosidase: KTR40_15520.
Sucrose => D-Glucose + D-Fructose. Sucrose + H2O <=> D-Fructose + D-Glucose (R00801, EC 3.2.1.20, 3.2.1.26). Catalysed by alpha-glucosidase: KTR40_01375, KTR40_02550, KTR40_13655; beta-fructofuranosidase: KTR40_00890.
Raffinose => Melibiose. Raffinose + H2O <=> Melibiose + D-Fructose (R02410, EC 3.2.1.26). Catalysed by beta-fructofuranosidase: KTR40_00890.
Melibiose => D-Galactose + D-Glucose. Melibiose + H2O <=> D-Galactose + D-Glucose (R01101, EC 3.2.1.22). Catalysed by alpha-galactosidase: KTR40_15520.
Stachyose => D-Galactose + Raffinose. Stachyose + H2O <=> Raffinose + D-Galactose (R03634, EC 3.2.1.22). Catalysed by alpha-galactosidase: KTR40_15520.
Stachyose => D-Gal alpha 1->6D-Gal alpha 1->6D-Glucose. Stachyose + H2O <=> D-Gal alpha 1->6D-Gal alpha 1->6D-Glucose + D-Fructose (R03635, EC 3.2.1.26). Catalysed by beta-fructofuranosidase: KTR40_00890.
D-Gal alpha 1->6D-Gal alpha 1->6D-Glucose => Melibiose + D-Galactose. D-Gal alpha 1->6D-Gal alpha 1->6D-Glucose + H2O <=> D-Galactose + Melibiose (R05549, EC 3.2.1.22). Catalysed by alpha-galactosidase: KTR40_15520.
D-Glucose 1-phosphate <=> UDP-glucose. UTP + D-Glucose 1-phosphate <=> Diphosphate + UDP-glucose (R00289, EC 2.7.7.9). Catalysed by UTP--glucose-1-phosphate uridylyltransferase: galU (KTR40_12835), galU (KTR40_14525).
D-Glucose 1-phosphate <=> alpha-D-Glucose 6-phosphate (R00959, EC 5.4.2.2). Catalysed by phosphoglucomutase: pgm (KTR40_01140).
3-beta-D-Galactosyl-sn-glycerol <=> Glycerol + D-Galactose. 3-beta-D-Galactosyl-sn-glycerol + H2O <=> D-Galactose + Glycerol (R01104, EC 3.2.1.22). Catalysed by alpha-galactosidase: KTR40_15520.
Epimelibiose <=> D-Mannose + D-Galactose. Epimelibiose + H2O <=> D-Mannose + D-Galactose (R01329, EC 3.2.1.22). Catalysed by alpha-galactosidase: KTR40_15520.
Melibiitol <=> D-Sorbitol + D-Galactose. Melibiitol + H2O <=> D-Sorbitol + D-Galactose (R02926, EC 3.2.1.22). Catalysed by alpha-galactosidase: KTR40_15520.

Modules complete in this genome:
Galactose degradation, Leloir pathway, galactose => alpha-D-glucose-1P (M00632)
UDP-Gal biosynthesis, Gal => UDP-Gal (M00554)
UDP-Galf biosynthesis, UDP-Glc => UDP-Galf (M01004)
